Galactose Degradation/Leloir Pathway (SMP0427754)

Organism: Wolinella succinogenes DSM 1740
Category: Metabolite Pathway / Metabolic
Propagated by homology from SMP0000903

Description:
The degradation of galactose, also known as Leloir pathway, requires 3 main enzymes once Beta-D-galactose has been converted to galactose through an Aldose-1-epimerase. These are: galactokinase , galactose-1-phosphate uridylyltransferase and UDP-glucose 4-epimerase. Beta-D-galactose can be uptaken from the environment through a galactose proton symporter. It can also be produced by lactose degradation involving a lactose permease to uptake lactose from the environment and a beta-galactosidase to turn lactose into Beta-D-galactose. Galactose is degraded through the following process: Beta-D-galactose is introduced into the cytoplasm through a galactose proton symporter, or it can be synthesized from an alpha lactose that is introduced into the cytoplasm through a lactose permease. Alpha lactose interacts with water through a beta-galactosidase resulting in a beta-D-glucose and beta-D-galactose. Beta-D-galactose is isomerized into D-galactose. D-Galactose undergoes phosphorylation through a galactokinase, hence producing galactose 1 phosphate. On the other side of the pathway, a gluose-1-phosphate (product of the interaction of alpha-D-glucose 6-phosphate with a phosphoglucomutase resulting in a alpha-D-glucose-1-phosphate, an isomer of Glucose 1-phosphate, or an isomer of Beta-D-glucose 1-phosphate) interacts with UTP and a hydrogen ion in order to produce a uridine diphosphate glucose. This is followed by the interaction of galactose-1-phosphate with an established amount of uridine diphosphate glucose through a galactose-1-phosphate uridylyltransferase, which in turn output a glucose-1-phosphate and a uridine diphosphate galactose. The glucose -1-phosphate is transformed into a uridine diphosphate glucose through UTP--glucose-1-phosphate uridylyltransferase. The product, uridine diphosphate glucose, can undergo a reversible reaction in which it can be turned into uridine diphosphategalactose through an UDP-glucose 4-epimerase, and so the cycle can keep going as long as more lactose or galactose is imported into the cell.